AGORA 1.03 Staphylococcus saprophyticus subsp. saprophyticus ATCC 15305: Alanine and aspartate metabolism
Organism: Staphylococcus saprophyticus subsp. saprophyticus ATCC 15305
9 reactions and 9 genes.

- L-alanine + H2O + NAD+ ⇌ H+ + NADH + Ammonium + pyruvate in the cytosol. Alanine dehydrogenase (EC 1.4.1.1), encoded by g.966.peg.608.
- L-alanine ⇌ D-alanine in the cytosol. Alanine Racemase (EC 5.1.1.1), encoded by 342451.4.peg.636.
- 2 D-alanine + ATP → ADP + D-Alanyl-D-alanine + H+ + phosphate in the cytosol. D-alanine--D-alanine ligase (EC 6.3.2.4), encoded by unknown gene.
- N-acetyl-L-aspartate(2-) + H2O → acetate + L-aspartate(1-) in the cytosol. N-Acetyl-L-Aspartate Amidohydrolase (EC 3.5.1.14, 3.5.1.15), encoded by g.966.peg.2112.
- L-aspartate(1-) + ATP + L-citrulline ⇌ AMP + N(omega)-(L-Arginino)succinate + H+ + Diphosphate in the cytosol. argininosuccinate synthase, reversible, encoded by 342451.4.peg.1886.
- N(omega)-(L-Arginino)succinate ⇌ L-argininium(1+) + Fumarate in the cytosol. Argininosuccinate Lyase (EC 4.3.2.1), encoded by 342451.4.peg.1887.
- L-aspartate(1-) → Fumarate + Ammonium in the cytosol. L-aspartase (EC 4.3.1.1), encoded by 342451.4.peg.694 or 342451.4.peg.856.
- 2-Oxoglutarate + L-aspartate(1-) ⇌ L-glutamate(1-) + Oxaloacetate in the cytosol. Aspartate Transaminase (EC 2.6.1.1), encoded by 342451.4.peg.1384.
- L-asparagine + H2O → L-aspartate(1-) + Ammonium in the cytosol. L-Asparagine Amidohydrolase / Cyanoamino Acid Metabolism / Nitrogen Metabolism Ec:3.5.1.1 Ec:3.5.1.38, encoded by 342451.4.peg.684.